45067.5 (emmamglass/PATHGENN): D-Glutamine and D-glutamate metabolism
Organism: Legionella lansingensis
4 reactions and 6 genes.
The model file names no subsystems; reactions are grouped by the subsystem or pathway that their identifiers have in BiGG, VMH, KEGG or MetaCyc, so a group may be only a fragment of its pathway.
Identifiers like luo:HHL09_16140 are KEGG genes, often of other species, which seem to stand in for this genome's matching genes.

- D-Glutamine + H2O => D-Glutamate + NH3 in the cytosol. D-Glutamine amidohydrolase (EC 3.5.1.2, 3.5.1.35, 3.5.1.38), encoded by llg:44548918_00877 or luo:HHL09_16140.
- L-Glutamate <=> D-Glutamate in the cytosol. Glutamate Racemase (EC 5.1.1.3), encoded by llg:44548918_00593.
- UDP-N-acetylmuramoyl-L-alanine + ATP + D-Glutamate => UDP-N-acetylmuramoyl-L-alanyl-D-glutamate + ADP + Phosphate + H+ in the cytosol. UDP-N-acetylmuramoyl-L-alanine:D-glutamate ligase(ADP-forming) (EC 6.3.2.9), encoded by llg:44548918_02413.
- UDP-MurNAc + ATP + L-Alanine => UDP-N-acetylmuramoyl-L-alanine + ADP + Phosphate + H+ in the cytosol. UDP-N-acetylmuramate:L-alanine ligase (ADP-forming) (EC 6.3.2.8), encoded by llg:44548918_02411 or artp:E5206_15575.

Genes: llg:44548918_00877, luo:HHL09_16140, llg:44548918_02411, artp:E5206_15575, llg:44548918_00593, llg:44548918_02413